Glycine, serine, alanine, and threonine metabolism in Staphylococcus epidermidis NIH04008
Subsystem of AGORA2 Staphylococcus epidermidis NIH04008, a genome-scale metabolic model of Staphylococcus epidermidis NIH04008, version 2.01. It holds 21 reactions and 28 genes.

1. aspartate kinase, irreversible (ASPKi)
   L-aspartate + ATP -> 4-Phospho-L-aspartate + ADP  (cytosol)
   Genes: 979222.3.1444.peg or 979222.3.382.peg

2. aspartate-semialdehyde dehydrogenase (ASAD), EC 1.2.1.11
   L-Aspartate 4-semialdehyde + NADP+ + phosphate <-> 4-Phospho-L-aspartate + H+ + NADPH  (cytosol)
   Genes: 979222.3.1443_2.peg

3. choline dehydrogenase (CHOLD), EC 1.1.1.-, 1.1.1.1
   Choline + NAD+ -> betaine aldehyde + H+ + NADH  (cytosol)
   Genes: HMPREF9972_RS05850 or (HMPREF9972_RS04770 or WP_002484496.1 or HMPREF9972_RS12975)

4. betaine-aldehyde dehydrogenase (BETALDHx), EC 1.2.1.8
   betaine aldehyde + H2O + NAD+ -> glycine betaine + 2 H+ + NADH  (cytosol)
   Genes: HMPREF9972_RS05855

5. betaine-aldehyde dehydrogenase (BETALDHy), EC 1.2.1.8
   betaine aldehyde + H2O + NADP+ -> glycine betaine + 2 H+ + NADPH  (cytosol)
   Genes: HMPREF9972_RS05855

6. glycerate dehydrogenase (GLYD), EC 1.1.1.29
   H+ + 3-hydroxypyruvate + NADH <-> D-glycerate + NAD+  (cytosol)
   Genes: (HMPREF9972_RS12245 or HMPREF9972_RS00525) or (HMPREF9972_RS12245 or HMPREF9972_RS00525) or (HMPREF9972_RS12245 or HMPREF9972_RS00525)

7. Glycerate dehydrogenase (NADP) (GLYDy), EC 1.1.1.79, 1.1.1.81
   H+ + 3-hydroxypyruvate + NADPH <-> D-glycerate + NADP+  (cytosol)
   Genes: (HMPREF9972_RS00525 or HMPREF9972_RS12245) or (HMPREF9972_RS00525 or HMPREF9972_RS12245)

8. homoserine dehydrogenase (NADH) (HSDx), EC 1.1.1.3
   L-homoserine + NAD+ <-> L-Aspartate 4-semialdehyde + H+ + NADH  (cytosol)
   Genes: 979222.3.381.peg

9. homoserine dehydrogenase (NADPH) (HSDy), EC 1.1.1.3
   L-homoserine + NADP+ <-> L-Aspartate 4-semialdehyde + H+ + NADPH  (cytosol)
   Genes: 979222.3.381.peg

10. homoserine kinase (HSK), EC 2.7.1.39
   ATP + L-homoserine -> ADP + H+ + O-phosphonato-L-homoserine(2-)  (cytosol)
   Genes: 979222.3.379_6.peg

11. Threonine Synthase (THRS), EC 4.2.3.1
   H2O + O-phosphonato-L-homoserine(2-) -> phosphate + L-threonine  (cytosol)
   Genes: 979222.3.380.peg

12. Threonine aldolase (THRAi)
   L-threonine -> Acetaldehyde + Glycine  (cytosol)
   Genes: 979222.3.696.peg

13. glycine-cleavage complex (GCCa), EC 1.4.4.2
   Glycine + H+ + Lipoylprotein -> S-Aminomethyldihydrolipoylprotein + CO2  (cytosol)
   Genes: HMPREF9972_RS08930

14. glycine cleavage complex (GCCb), EC 2.1.2.10
   S-Aminomethyldihydrolipoylprotein + 5,6,7,8-Tetrahydrofolate -> Dihydrolipolprotein + 5,10-Methylenetetrahydrofolate + Ammonium  (cytosol)
   Genes: (HMPREF9972_RS12365 and HMPREF9972_RS08940) or (HMPREF9972_RS08340 or purN)

15. glycine-cleavage complex (GCCc), EC 1.8.1.4
   Dihydrolipolprotein + NAD+ -> H+ + Lipoylprotein + NADH  (cytosol)
   Genes: merA or (HMPREF9972_RS12365 and unknown gene) or (HMPREF9972_RS08930 and HMPREF9972_RS12365 and unknown gene)

16. Glycine Hydroxymethyltransferase, Reversible (GHMT2r), EC 2.1.2.1
   L-serine + 5,6,7,8-Tetrahydrofolate <-> Glycine + H2O + 5,10-Methylenetetrahydrofolate  (cytosol)
   Genes: 979222.3.2258.peg

17. L-threonine dehydrogenase (THRD), EC 1.1.1.103
   NAD+ + L-threonine -> L-2-amino-3-oxobutanoic acid + H+ + NADH  (cytosol)
   Genes: 979222.3.9.peg

18. L-Threonine Deaminase (THRD_L), EC 4.3.1.19
   L-threonine -> 2-Oxobutanoate + Ammonium  (cytosol)
   Genes: 979222.3.1681_3.peg

19. 3-Phospho-D-glycerateNAD+ 2-oxidoreductase (PGCDr), EC 1.1.1.95
   3-Phospho-D-glycerate + NAD+ <-> 3-phosphonatooxypyruvate(3-) + H+ + NADH  (cytosol)
   Genes: 979222.3.1001.peg or 979222.3.2452.peg or 979222.3.977.peg

20. Phosphoserine Transaminase (PSERT), EC 2.6.1.52
   3-phosphonatooxypyruvate(3-) + L-glutamate -> 2-Oxoglutarate + O-Phospho-L-serine  (cytosol)
   Genes: 979222.3.1938_3.peg

21. Phosphoserine Phosphatase (L-Serine) (PSP_L), EC 3.1.3.3
   H2O + O-Phospho-L-serine -> phosphate + L-serine  (cytosol)
   Genes: 979222.3.1940_4.peg